One subsystem of Path2Models BMID000000140641, a genome-scale metabolic model of Acinetobacter baumannii MDR-ZJ06: 9 reactions and 5 genes.
The model assigns no subsystems; reactions are grouped by the KEGG pathway of their KEGG reaction, so a group may be only a fragment of its pathway. Arrows are two-way because the pipeline did not curate directions.

1. R05291, EC 1.14.12.-
   H(+) + p-toluate + dioxygen + NADPH <-> cis-1,2-dihydroxy-4-methylcyclohexa-3,5-diene-1-carboxylate + NADP(+)  (intracellular)
   Genes: ABZJ_01349 or ABZJ_01350 or ABZJ_01351

2. R05290, EC 1.14.12.-, 1.14.12.10
   H(+) + NADH(2-) + p-toluate + dioxygen <-> cis-1,2-dihydroxy-4-methylcyclohexa-3,5-diene-1-carboxylate + NAD(+)  (intracellular)
   Genes: ABZJ_01349 or ABZJ_01350 or ABZJ_01351

3. cis-1,2-Dihydroxy-4-methylcyclohexa-3,5-diene-1-carboxylate:NAD+ oxidoreductase (decarboxylating), EC 1.3.1.67
   H(+) + NADH(2-) + CO(2) + 4-methylcatechol <-> H(+) + cis-1,2-dihydroxy-4-methylcyclohexa-3,5-diene-1-carboxylate + NAD(+)  (intracellular)
   Genes: ABZJ_01348

4. cis-1,2-Dihydroxy-4-methylcyclohexa-3,5-diene-1-carboxylate:NADP+ oxidoreductase (decarboxylating), EC 1.3.1.67
   CO(2) + NADPH + 4-methylcatechol <-> cis-1,2-dihydroxy-4-methylcyclohexa-3,5-diene-1-carboxylate + NADP(+)  (intracellular)
   Genes: ABZJ_01348

5. R05428, EC 1.14.12.-
   H(+) + NADH(2-) + dioxygen + o-toluate <-> 1,6-dihydroxy-2-methylcyclohexa-2,4-diene-1-carboxylate + NAD(+)  (intracellular)
   Genes: ABZJ_01349 or ABZJ_01350 or ABZJ_01351

6. 1,2-Dihydroxy-6-methylcyclohexa-3,5-dienecarboxylate:NAD+ oxidoreductase (decarboxylating), EC 1.3.1.68
   1,6-dihydroxy-2-methylcyclohexa-2,4-diene-1-carboxylate + NAD(+) <-> NADH(2-) + 3-methylcatechol + CO(2)  (intracellular)
   Genes: ABZJ_01348

7. 1,6-dihydroxy-5-methylcyclohexa-2,4-dienecarboxylate:NAD+ oxidoreductase (decarboxylating), EC 1.3.1.-
   H(+) + NAD(+) + 1,2-Dihydroxy-3-methylcyclohexa-3,5-dienecarboxylate <-> H(+) + NADH(2-) + 3-methylcatechol + CO(2)  (intracellular)
   Genes: ABZJ_01348

8. R05665, EC 1.14.12.-, 1.14.12.10
   H(+) + NADH(2-) + dioxygen + m-toluate <-> NAD(+) + 1,2-Dihydroxy-3-methylcyclohexa-3,5-dienecarboxylate  (intracellular)
   Genes: ABZJ_01349 or ABZJ_01350 or ABZJ_01351

9. R05247, EC 1.13.11.-, 1.14.12.-
   H(+) + NADH(2-) + dioxygen + p-cumate <-> cis-5,6-dihydroxy-4-isopropylcyclohexa-1,3-dienecarboxylate + NAD(+)  (intracellular)
   Genes: ABZJ_01052

Genes: ABZJ_01349, ABZJ_01350, ABZJ_01351, ABZJ_01348, ABZJ_01052

Subsystem: Xylene degradation